One subsystem of KBase model GCF_000196835.1, a genome-scale metabolic model of Amycolatopsis mediterranei U32: 4 reactions and 13 genes.
The model file names no subsystems; reactions are grouped by the subsystem or pathway that their identifiers have in BiGG, VMH, KEGG or MetaCyc, so a group may be only a fragment of its pathway.

- ATP + Glycine + gamma-Glutamylcysteine => ADP + Phosphate + GSH + H+ in the cytosol. gamma-L-Glutamyl-L-cysteine:glycine ligase (ADP-forming) (EC 6.3.2.3), encoded by AMED_7271. KEGG R00497.
- H2O2 + 2 GSH => 2 H2O + Oxidized glutathione in the cytosol. Glutathione:hydrogen-peroxide oxidoreductase (EC 1.11.1.9), encoded by AMED_1648. KEGG R00274.
- H2O + GSH <=> L-Glutamate + Cys-Gly in the cytosol. glutathione gamma-glutamylaminopeptidase (EC 2.3.2.2, 3.4.19.13), encoded by AMED_2763 and AMED_5529 and AMED_0106. KEGG R00494.
- H2O + Cys-Gly <=> Glycine + L-Cysteine in the cytosol. L-cysteinylglycine dipeptidase (EC 3.4.11.1, 3.4.11.2, 3.4.11.23), encoded by (AMED_0701 and AMED_7916 and AMED_1074 and AMED_2046) or (AMED_2175 and AMED_1062) or AMED_2740 or AMED_6815. KEGG R00899.

Genes: AMED_7271, AMED_0701, AMED_7916, AMED_1074, AMED_2046, AMED_2175, AMED_1062, AMED_2740, AMED_6815, AMED_1648, AMED_2763, AMED_5529, AMED_0106

Subsystem: Glutathione metabolism